AGORA2 Bradyrhizobium japonicum USDA 6: Nucleotide salvage pathway
Organism: Bradyrhizobium japonicum USDA 6
3 reactions and 4 genes.

reaction | equation | compartment | EC | gene rule | PMID
ADPT: Adenine Phosphoribosyltransferase | Adenine + 5-Phospho-alpha-D-ribose 1-diphosphate => AMP + Diphosphate | cytosol | 2.4.2.7, 2.4.2.8 | g.23376.CDS.7604 | -
GUAPRT: Guanine Phosphoribosyltransferase | Guanine + 5-Phospho-alpha-D-ribose 1-diphosphate => GMP + Diphosphate | cytosol | 2.4.2.22, 2.4.2.7, 2.4.2.8 | g.23376.CDS.4848 | -
UPPRT: uracil phosphoribosyltransferase | 5-Phospho-alpha-D-ribose 1-diphosphate + uracil => Diphosphate + UMP | cytosol | 2.4.2.9 | unknown gene and (g.23376.CDS.2031 or g.23376.CDS.2567) | -